Fatty Acid Degradation in an organism or community that the file does not name
Subsystem of 1224745.3.PATRIC.KEGGprot.bhi (csbl/cdifficile_diet_interactions), a genome-scale metabolic model of an organism or community that the file does not name. It holds 8 reactions and 16 genes.
The model file names no subsystems; reactions are grouped by the subsystem or pathway that their identifiers have in BiGG, VMH, KEGG or MetaCyc, so a group may be only a fragment of its pathway.
Gene identifiers with a prefix, such as toc:Toce_0214, appear to be sequence matches in KEGG and can belong to other species.

1. primary_alcohol:NAD+ oxidoreductase, EC 1.1.1.1, 1.1.1.71
   1-Alcohol + NAD ⇌ RCHO + NADH + H+  (cytosol)
   Genes: toc:Toce_0214 or pdc:CDIF630_03250 or pdc:CDIF630_03291 or cdf:CD630_03340

2. Aldehyde:NAD+ oxidoreductase, EC 1.2.1.3, 1.2.1.5
   H2O + NAD + RCHO ⇌ Fatty acid + NADH + 2 H+  (cytosol)
   Genes: cdc:CD196_2070

3. Butanoyl-CoA:oxygen 2-oxidoreductase, EC 1.3.3.6, 1.3.8.1, 1.3.99.-
   FAD + Butyryl-CoA ⇌ Crotonyl-CoA + FADH2  (cytosol)
   Genes: nth:Nther_1881 or psyt:DSAG12_01122 or cdf:CD630_10540 or ctc:CTC_01387 or fnu:FN1424 or acac:EYQ97_00785

4. Probable Enoyl-Coa Hydratase/Isomerase, EC 4.2.1.-, 4.2.1.17, 4.2.1.55
   H2O + Crotonyl-CoA ⇌ (S)-3-Hydroxybutyryl-CoA  (cytosol)
   Genes: pdc:CDIF630_00919 or cdc:CD196_0934

5. Acetyl-Coa C-Acyltransferase, Putative / 3-Ketoacyl-Coa Thiolase, Putative, EC 2.3.1.9
   2 Acetyl-CoA ⇌ Acetoacetyl-CoA + CoA  (cytosol)
   Genes: cdf:CD630_29700 or cdc:CD196_2517 or cdf:CD630_10590

6. Lauroyl-CoA:(acceptor) 2,3-oxidoreductase, EC 1.3.3.6, 1.3.99.-, 1.3.99.13
   (2E)-Dodecenoyl-CoA + FADH2 → Lauroyl-CoA + FAD  (cytosol)
   Genes: psyt:DSAG12_01122

7. Octanoyl-CoA:oxygen 2-oxidoreductase, EC 1.3.3.6, 1.3.99.-, 1.3.99.13
   (2E)-Octenoyl-CoA + FADH2 → Octanoyl-CoA + FAD  (cytosol)
   Genes: psyt:DSAG12_01122

8. Decanoyl-CoA:(acceptor) 2,3-oxidoreductase, EC 1.3.3.6, 1.3.99.-, 1.3.99.13
   (2E)-Decenoyl-CoA + FADH2 → Decanoyl-CoA + FAD  (cytosol)
   Genes: psyt:DSAG12_01122